Starch and sucrose metabolism in Saccharomyces cerevisiae S288C
Subsystem of Model Exported from COBRA Toolbox (hongzhonglu/yeast_GEM_multi_omics_analysis), a genome-scale metabolic model of Saccharomyces cerevisiae S288C. It holds 8 reactions and 20 genes.

1. 1,3-beta-glucan synthase
   UDP-D-glucose => (1->3)-beta-D-glucan + H+ + UDP  (cytoplasm)
   Genes: (RHO1 and FKS1) or (RHO1 and GSC2) or (RHO1 and FKS3)
   Note: MetaNetX ID curated (PR #220)

2. 1,6-beta-glucan synthase
   UDP-D-glucose => (1->6)-beta-D-glucan + H+ + UDP  (cytoplasm)
   Genes: SKN1 or KRE6

3. alpha,alpha-trehalose-phosphate synthase (UDP-forming)
   D-glucose 6-phosphate + UDP-D-glucose => alpha,alpha-trehalose 6-phosphate + H+ + UDP  (cytoplasm)
   Genes: (TPS1 and TPS2 and TSL1) or (TPS1 and TPS2 and TPS3)
   Note: MetaNetX ID curated (PR #220)

4. trehalose-phosphatase
   alpha,alpha-trehalose 6-phosphate + H2O => phosphate + trehalose  (cytoplasm)
   Genes: (TPS1 and TPS2 and TSL1) or (TPS1 and TPS2 and TPS3)

5. exo-1,3-beta-glucan glucohydrase
   (1->3)-beta-D-glucan + H2O => D-glucose  (cytoplasm)
   Genes: EXG2 or BGL2 or EXG1 or DSE4 or SPR1

6. glycogen (starch) synthase
   UDP-D-glucose => glycogen + H+ + UDP  (cytoplasm)
   Genes: (GSY1 and GLG2) or (GSY1 and GLG1) or (GLG2 and GSY2) or (GLG1 and GSY2)
   Note: MetaNetX ID curated (PR #220) | model.S(610,399) curated (PR #222)

7. glucan 1,4-alpha-glucosidase
   glycogen + H2O => D-glucose  (cytoplasm)
   Genes: GDB1

8. alpha-glucosidase
   H2O + 6-O-alpha-D-glucopyranosyl-D-fructofuranose => D-fructose + D-glucose  (cytoplasm)